Transport [c, n] in Saccharomyces cerevisiae S288C
Subsystem of The Consensus Genome-Scale Metabolic Model of Yeast (hongzhonglu/digital_cell_course), a genome-scale metabolic model of Saccharomyces cerevisiae S288C. It holds 49 reactions.

1. 1D-myo-inositol 1,3,4,5,6-pentakisphosphate diffusion (r_1560)
   myo-inositol 1,3,4,5,6-pentakisphosphate [cytoplasm] <=> myo-inositol 1,3,4,5,6-pentakisphosphate [nucleus]

2. 2-oxoglutarate transport (r_1587)
   2-oxoglutarate [cytoplasm] <=> 2-oxoglutarate [nucleus]

3. acetate transport (r_1635)
   acetate [cytoplasm] <=> acetate [nucleus]

4. acetyl-CoA transport (r_1637)
   acetyl-CoA [cytoplasm] <=> acetyl-CoA [nucleus]

5. ADP transport (r_1644)
   ADP [cytoplasm] <=> ADP [nucleus]

6. AMP transport (r_1656)
   AMP [nucleus] <=> AMP [cytoplasm]

7. ATP diffusion (r_1660)
   ATP [cytoplasm] <=> ATP [nucleus]

8. bicarbonate transport (r_1669)
   bicarbonate [cytoplasm] <=> bicarbonate [nucleus]

9. CDP transport (r_1675)
   CDP [cytoplasm] <=> CDP [nucleus]

10. CO2 transport (r_1694)
   CO2 [nucleus] <=> CO2 [cytoplasm]

11. coenzyme A transport (r_1699)
   CoA [cytoplasm] <=> CoA [nucleus]

12. dADP transport (r_1720)
   dADP [cytoplasm] <=> dADP [nucleus]

13. dCDP transport (r_1721)
   dCDP [cytoplasm] <=> dCDP [nucleus]

14. deamino-NAD+ diffusion (r_1726)
   deamido-NAD(+) [cytoplasm] <=> deamido-NAD(+) [nucleus]

15. dGDP transport (r_1737)
   dGDP [cytoplasm] <=> dGDP [nucleus]

16. dUDP diffusion (r_1751)
   dUDP [cytoplasm] <=> dUDP [nucleus]

17. dUMP transport (r_1752)
   dUMP [cytoplasm] <=> dUMP [nucleus]

18. GDP transport (r_1802)
   GDP [cytoplasm] <=> GDP [nucleus]

19. H+ diffusion (r_1829)
   H+ [cytoplasm] <=> H+ [nucleus]

20. hydrogen peroxide transport (r_1839)
   hydrogen peroxide [cytoplasm] <=> hydrogen peroxide [nucleus]

21. inositol hexakisphosphate transport (r_1849)
   myo-inositol hexakisphosphate [cytoplasm] <=> myo-inositol hexakisphosphate [nucleus]

22. L-glutamate transport (r_1890)
   L-glutamate [cytoplasm] <=> L-glutamate [nucleus]

23. L-glutamine transport (r_1892)
   L-glutamine [cytoplasm] <=> L-glutamine [nucleus]

24. nicotinamide diffusion (r_1966)
   nicotinamide [cytoplasm] <=> nicotinamide [nucleus]

25. NMN transport (r_1970)
   NMN [cytoplasm] <=> NMN [nucleus]

26. UMP transport (r_2089)
   UMP [cytoplasm] <=> UMP [nucleus]

27. water diffusion (r_2097)
   H2O [cytoplasm] <=> H2O [nucleus]

28. 1-phosphatidyl-1D-myo-inositol 4,5-bisphosphate (1-16:0, 2-16:1) transport, nucleus-cytoplasm (r_3632)
   1-phosphatidyl-1D-myo-inositol 4,5-bisphosphate (1-16:0, 2-16:1) [nucleus] <=> 1-phosphatidyl-1D-myo-inositol 4,5-bisphosphate (1-16:0, 2-16:1) [cytoplasm]

29. 1-phosphatidyl-1D-myo-inositol 4,5-bisphosphate (1-16:1, 2-16:1) transport, nucleus-cytoplasm (r_3633)
   1-phosphatidyl-1D-myo-inositol 4,5-bisphosphate (1-16:1, 2-16:1) [nucleus] <=> 1-phosphatidyl-1D-myo-inositol 4,5-bisphosphate (1-16:1, 2-16:1) [cytoplasm]

30. 1-phosphatidyl-1D-myo-inositol 4,5-bisphosphate (1-18:0, 2-16:1) transport, nucleus-cytoplasm (r_3634)
   1-phosphatidyl-1D-myo-inositol 4,5-bisphosphate (1-18:0, 2-16:1) [nucleus] <=> 1-phosphatidyl-1D-myo-inositol 4,5-bisphosphate (1-18:0, 2-16:1) [cytoplasm]

31. 1-phosphatidyl-1D-myo-inositol 4,5-bisphosphate (1-18:1, 2-16:1) transport, nucleus-cytoplasm (r_3635)
   1-phosphatidyl-1D-myo-inositol 4,5-bisphosphate (1-18:1, 2-16:1) [nucleus] <=> 1-phosphatidyl-1D-myo-inositol 4,5-bisphosphate (1-18:1, 2-16:1) [cytoplasm]

32. 1-phosphatidyl-1D-myo-inositol 4,5-bisphosphate (1-16:0, 2-18:1) transport, nucleus-cytoplasm (r_3636)
   1-phosphatidyl-1D-myo-inositol 4,5-bisphosphate (1-16:0, 2-18:1) [nucleus] <=> 1-phosphatidyl-1D-myo-inositol 4,5-bisphosphate (1-16:0, 2-18:1) [cytoplasm]

33. 1-phosphatidyl-1D-myo-inositol 4,5-bisphosphate (1-16:1, 2-18:1) transport, nucleus-cytoplasm (r_3637)
   1-phosphatidyl-1D-myo-inositol 4,5-bisphosphate (1-16:1, 2-18:1) [nucleus] <=> 1-phosphatidyl-1D-myo-inositol 4,5-bisphosphate (1-16:1, 2-18:1) [cytoplasm]

34. 1-phosphatidyl-1D-myo-inositol 4,5-bisphosphate (1-18:0, 2-18:1) transport, nucleus-cytoplasm (r_3638)
   1-phosphatidyl-1D-myo-inositol 4,5-bisphosphate (1-18:0, 2-18:1) [nucleus] <=> 1-phosphatidyl-1D-myo-inositol 4,5-bisphosphate (1-18:0, 2-18:1) [cytoplasm]

35. 1-phosphatidyl-1D-myo-inositol 4,5-bisphosphate (1-18:1, 2-18:1) transport, nucleus-cytoplasm (r_3639)
   1-phosphatidyl-1D-myo-inositol 4,5-bisphosphate (1-18:1, 2-18:1) [nucleus] <=> 1-phosphatidyl-1D-myo-inositol 4,5-bisphosphate (1-18:1, 2-18:1) [cytoplasm]

36. diglyceride (1-16:0, 2-16:1) transport, nucleus-cytoplasm (r_3640)
   diglyceride (1-16:0, 2-16:1) [nucleus] <=> diglyceride (1-16:0, 2-16:1) [cytoplasm]

37. diglyceride (1-16:1, 2-16:1) transport, nucleus-cytoplasm (r_3641)
   diglyceride (1-16:1, 2-16:1) [nucleus] <=> diglyceride (1-16:1, 2-16:1) [cytoplasm]

38. diglyceride (1-18:0, 2-16:1) transport, nucleus-cytoplasm (r_3642)
   diglyceride (1-18:0, 2-16:1) [nucleus] <=> diglyceride (1-18:0, 2-16:1) [cytoplasm]

39. diglyceride (1-18:1, 2-16:1) transport, nucleus-cytoplasm (r_3643)
   diglyceride (1-18:1, 2-16:1) [nucleus] <=> diglyceride (1-18:1, 2-16:1) [cytoplasm]

40. diglyceride (1-16:0, 2-18:1) transport, nucleus-cytoplasm (r_3644)
   diglyceride (1-16:0, 2-18:1) [nucleus] <=> diglyceride (1-16:0, 2-18:1) [cytoplasm]

41. diglyceride (1-16:1, 2-18:1) transport, nucleus-cytoplasm (r_3645)
   diglyceride (1-16:1, 2-18:1) [nucleus] <=> diglyceride (1-16:1, 2-18:1) [cytoplasm]

42. diglyceride (1-18:0, 2-18:1) transport, nucleus-cytoplasm (r_3646)
   diglyceride (1-18:0, 2-18:1) [nucleus] <=> diglyceride (1-18:0, 2-18:1) [cytoplasm]

43. diglyceride (1-18:1, 2-18:1) transport, nucleus-cytoplasm (r_3647)
   diglyceride (1-18:1, 2-18:1) [nucleus] <=> diglyceride (1-18:1, 2-18:1) [cytoplasm]

44. ADP-ribose transport (r_4603)
   ADP-ribose [cytoplasm] <=> ADP-ribose [nucleus]
   Note: added after Gapfilling (PR #185); unknown transporter

45. UDP transport (r_4610)
   UDP [cytoplasm] <=> UDP [nucleus]
   Note: added after Gapfilling (PR #185); unknown transporter

46. TRX1 disulphide transport (r_4612)
   TRX1 disulphide [cytoplasm] <=> TRX1 disulphide [nucleus]
   Note: added after Gapfilling (PR #185); seed:rxn13406; unknown transporter

47. (R)-acetoin transport (r_4614)
   (R)-acetoin [cytoplasm] + H+ [cytoplasm] <=> H+ [nucleus] + (R)-acetoin [nucleus]
   Note: added after Gapfilling (PR #185); unknown transporter

48. S-adenosyl-L-methionine transport (r_4617)
   S-adenosyl-L-methionine [cytoplasm] <=> S-adenosyl-L-methionine [nucleus]
   Note: added after Gapfilling (PR #185); seed:rxn09784;unknown transporter

49. polyphosphate transport, c-n (r_4746)
   H+ [cytoplasm] + polyphosphate [cytoplasm] <=> H+ [nucleus] + polyphosphate [nucleus]
   Note: Volatile esters and polyphosphate curation (PR #337)